A KEGG organism pathway
Organism: Sceloporus undulatus (fence lizard) (Eukaryotes > Animals > Reptiles > Squamata) (part 3 of 14)
Derived from the reference map by orthology, which does not show that the pathway is active here.

## Reaction sequence 16
Step 1: ADP <=> dADP. dADP + Thioredoxin disulfide + H2O <=> Thioredoxin + ADP (R02017, EC 1.17.4.1). Catalysed by ribonucleoside-diphosphate reductase subunit M1: RRM1 (121926978); ribonucleoside-diphosphate reductase subunit M2: RRM2 (121927931), RRM2B (121928160).
Step 2: dADP <=> dATP. ATP + dADP <=> ADP + dATP (R01137, EC 2.7.4.6). Catalysed by nucleoside-diphosphate kinase: NME3 (121914210), NME4 (121914795), 121922737, NME1 (121922738), 121925237, 121932283, 121934784; adenylate/nucleoside-diphosphate kinase: AK9 (121923621).
Step 3: New starting compound: GDP <=> dGDP. dGDP + Thioredoxin disulfide + H2O <=> GDP + Thioredoxin (R02019, EC 1.17.4.1). Catalysed by ribonucleoside-diphosphate reductase subunit M1: RRM1; ribonucleoside-diphosphate reductase subunit M2: RRM2, RRM2B.
Step 4: dGDP <=> dGTP. ATP + dGDP <=> ADP + dGTP (R01857, EC 2.7.4.6). Catalysed by nucleoside-diphosphate kinase: NME3, NME4, 121922737, NME1, 121925237, 121932283, 121934784; adenylate/nucleoside-diphosphate kinase: AK9.
Step 5: New starting compound: CDP <=> dCDP. dCDP + Thioredoxin disulfide + H2O <=> Thioredoxin + CDP (R02024, EC 1.17.4.1). Catalysed by ribonucleoside-diphosphate reductase subunit M1: RRM1; ribonucleoside-diphosphate reductase subunit M2: RRM2, RRM2B.
Step 6: dCDP <=> dCTP. ATP + dCDP <=> ADP + dCTP (R02326, EC 2.7.4.6). Catalysed by nucleoside-diphosphate kinase: NME3, NME4, 121922737, NME1, 121925237, 121932283, 121934784; adenylate/nucleoside-diphosphate kinase: AK9.
Step 7: New starting compound: UDP <=> dUDP. dUDP + Thioredoxin disulfide + H2O <=> Thioredoxin + UDP (R02018, EC 1.17.4.1). Catalysed by ribonucleoside-diphosphate reductase subunit M1: RRM1; ribonucleoside-diphosphate reductase subunit M2: RRM2, RRM2B.
Step 8: dUDP <=> dUTP. ATP + dUDP <=> ADP + dUTP (R02331, EC 2.7.4.6). Catalysed by nucleoside-diphosphate kinase: NME3, NME4, 121922737, NME1, 121925237, 121932283, 121934784; adenylate/nucleoside-diphosphate kinase: AK9.

## Reaction sequence 17
Step 1: Oxaloacetate + Acetyl-CoA <=> Citrate. Citrate + CoA <=> Acetyl-CoA + H2O + Oxaloacetate (R00351, EC 2.3.3.1). Catalysed by citrate synthase: CS (121922364).
Step 2: Citrate <=> Isocitrate. Citrate <=> cis-Aconitate + H2O (R01325, EC 4.2.1.3). Catalysed by aconitate hydratase: ACO1 (121923816), ACO2 (121931325). Then: Isocitrate <=> cis-Aconitate + H2O (R01900, EC 4.2.1.3). Catalysed by aconitate hydratase: ACO1, ACO2. Alternatively: Citrate <=> Isocitrate (R01324, EC 4.2.1.3). Catalysed by aconitate hydratase: ACO1, ACO2.
Step 3: Isocitrate <=> 2-Oxoglutarate. Isocitrate + NADP+ <=> Oxalosuccinate + NADPH + H+ (R01899, EC 1.1.1.42). Catalysed by isocitrate dehydrogenase: IDH1 (121930898), IDH2 (121933427). Then: Oxalosuccinate <=> 2-Oxoglutarate + CO2 (R00268, EC 1.1.1.42). Catalysed by isocitrate dehydrogenase: IDH1, IDH2. Alternatively: Isocitrate + NADP+ <=> 2-Oxoglutarate + CO2 + NADPH + H+ (R00267, EC 1.1.1.42). Catalysed by isocitrate dehydrogenase: IDH1, IDH2. Alternatively: Isocitrate + NAD+ <=> 2-Oxoglutarate + CO2 + NADH + H+ (R00709, EC 1.1.1.41). Catalysed by isocitrate dehydrogenase (NAD+): IDH3G (121922100), IDH3B (121930528), IDH3A (121934202).

## Reaction sequence 18 (genes listed for only part of it)
Step 1: UDP-glucose <=> UDP-glucuronate. UDP-glucose + H2O + 2 NAD+ <=> UDP-glucuronate + 2 NADH + 2 H+ (R00286, EC 1.1.1.22). Catalysed by UDPglucose 6-dehydrogenase: UGDH (121931382).
Step 2: UDP-glucuronate <=> beta-D-Glucuronoside. UDP-glucuronate + ROH <=> UDP + beta-D-Glucuronoside (R01383, EC 2.4.1.17). Catalysed by glucuronosyltransferase: 121921380, 121921383, 121921388, 121935791.
Step 3: beta-D-Glucuronoside <=> D-Glucuronate. H2O + beta-D-Glucuronoside <=> D-Glucuronate + Alcohol (R01478, EC 3.2.1.31). Catalysed by beta-glucuronidase: GUSB (121916933); klotho: KL (121925366).
Step 4: D-Glucuronate <=> L-Gulonate. L-Gulonate + NADP+ <=> D-Glucuronate + NADPH + H+ (R01481, EC 1.1.1.2). Catalysed by alcohol dehydrogenase (NADP+): AKR1A1 (121928980).
Step 5: L-Gulonate <=> 3-Dehydro-L-gulonate. L-Gulonate + NAD+ <=> 3-Dehydro-L-gulonate + NADH + H+ (R02640, EC 1.1.1.45). Catalysed by L-gulonate 3-dehydrogenase: CRYL1 (121924941).
Step 6: 3-Dehydro-L-gulonate <=> L-Xylulose. Reaction R01905. No gene is listed for this step.
Step 7: L-Xylulose <=> Xylitol. Xylitol + NADP+ <=> L-Xylulose + NADPH + H+ (R01904, EC 1.1.1.10). Catalysed by L-xylulose reductase: DCXR (121922533).
Step 8: Xylitol <=> D-Xylulose. Xylitol + NAD+ <=> D-Xylulose + NADH + H+ (R01896, EC 1.1.1.14). Catalysed by L-iditol 2-dehydrogenase: SORD (121934800).
Step 9: D-Xylulose <=> D-Xylulose 5-phosphate. ATP + D-Xylulose <=> ADP + D-Xylulose 5-phosphate (R01639, EC 2.7.1.17). Catalysed by xylulokinase: XYLB (121932864).

## Reaction sequence 19 (genes listed for only part of it)
Step 1: Heparan sulfate <=> (GlcA)2 (GlcN)1 (GlcNAc)1 (LIdoA)1 (S)4. Heparan sulfate + H2O <=> Heparan sulfate + G13034 (R07811, EC 3.2.1.166, 3.2.1.-). Catalysed by heparanase: HPSE (121932136); heparanase 2: HPSE2 (121927247).
Step 2: (GlcA)2 (GlcN)1 (GlcNAc)1 (LIdoA)1 (S)4 <=> (GlcA)2 (GlcN)1 (GlcNAc)1 (LIdoA)1 (S)3. G13034 + H2O <=> G13035 + Sulfate (R07812, EC 3.1.6.13). Catalysed by iduronate 2-sulfatase: IDS (121937360).
Step 3: (GlcA)2 (GlcN)1 (GlcNAc)1 (LIdoA)1 (S)3 <=> (GlcA)2 (GlcN)1 (GlcNAc)1 (S)3. G13035 + H2O <=> G13036 + L-Iduronic acid (R07813, EC 3.2.1.76). Catalysed by L-iduronidase: IDUA (121923576).
Step 4: (GlcA)2 (GlcN)1 (GlcNAc)1 (S)3 <=> (GlcA)2 (GlcN)1 (GlcNAc)1 (S)2. G13036 + H2O <=> G13037 + Sulfate (R07814, EC 3.10.1.1). Catalysed by N-sulfoglucosamine sulfohydrolase: SGSH (121921400).
Step 5: (GlcA)2 (GlcN)1 (GlcNAc)1 (S)2 <=> (GlcA)2 (GlcNAc)2 (S)2. Acetyl-CoA + G13037 <=> CoA + G13038 (R07815, EC 2.3.1.78). Catalysed by heparan-alpha-glucosaminide N-acetyltransferase: 121925876, HGSNAT (121932987).
Step 6: (GlcA)2 (GlcNAc)2 (S)2 <=> (GlcA)2 (GlcNAc)1 (S)2. G13038 + H2O <=> G13039 + N-Acetyl-D-glucosamine (R07816, EC 3.2.1.50). Catalysed by alpha-N-acetylglucosaminidase: NAGLU (121934506).
Step 7: (GlcA)2 (GlcNAc)1 (S)2 <=> (GlcA)2 (GlcNAc)1 (S)1. Reaction R07817. No gene is listed for this step.
Step 8: (GlcA)2 (GlcNAc)1 (S)1 <=> (GlcA)1 (GlcNAc)1 (S)1. G13040 + H2O <=> G09660 + D-Glucuronate (R07818, EC 3.2.1.31). Catalysed by beta-glucuronidase: GUSB.
Step 9: (GlcA)1 (GlcNAc)1 (S)1 <=> (GlcA)1 (GlcNAc)1. G09660 + H2O <=> G02632 + Sulfate (R07819, EC 3.1.6.14). Catalysed by N-acetylglucosamine-6-sulfatase: GNS (121931620), 121934559.

## Reaction sequence 20
Step 1: (6Z,9Z,12Z,15Z,18Z,21Z)-Tetracosahexaenoyl-CoA => (2E,6Z,9Z,12Z,15Z,18Z,21Z)-Tetracosaheptaenoyl-CoA. (6Z,9Z,12Z,15Z,18Z,21Z)-Tetracosahexaenoyl-CoA + Oxygen <=> (2E,6Z,9Z,12Z,15Z,18Z,21Z)-Tetracosaheptaenoyl-CoA + Hydrogen peroxide (R07934, EC 1.3.3.6). Catalysed by acyl-CoA oxidase: ACOX1, ACOX3.
Step 2: (2E,6Z,9Z,12Z,15Z,18Z,21Z)-Tetracosaheptaenoyl-CoA => (3R,6Z,9Z,12Z,15Z,18Z,21Z)-3-Hydroxytetracosahexaenoyl-CoA. (3R,6Z,9Z,12Z,15Z,18Z,21Z)-3-Hydroxytetracosahexaenoyl-CoA <=> (2E,6Z,9Z,12Z,15Z,18Z,21Z)-Tetracosaheptaenoyl-CoA + H2O (R07935, EC 4.2.1.119). Catalysed by (3R)-3-hydroxyacyl-CoA dehydrogenase / 3a,7a,12a-trihydroxy-5b-cholest-24-enoyl-CoA hydratase / enoyl-CoA hydratase 2: HSD17B4 (121921111).
Step 3: (3R,6Z,9Z,12Z,15Z,18Z,21Z)-3-Hydroxytetracosahexaenoyl-CoA => (6Z,9Z,12Z,15Z,18Z,21Z)-3-Oxotetracosahexaenoyl-CoA. (3R,6Z,9Z,12Z,15Z,18Z,21Z)-3-Hydroxytetracosahexaenoyl-CoA + NAD+ <=> (6Z,9Z,12Z,15Z,18Z,21Z)-3-Oxotetracosahexaenoyl-CoA + NADH + H+ (R07936, EC 1.1.1.-). Catalysed by (3R)-3-hydroxyacyl-CoA dehydrogenase / 3a,7a,12a-trihydroxy-5b-cholest-24-enoyl-CoA hydratase / enoyl-CoA hydratase 2: HSD17B4.
Step 4: (6Z,9Z,12Z,15Z,18Z,21Z)-3-Oxotetracosahexaenoyl-CoA => (4Z,7Z,10Z,13Z,16Z,19Z)-Docosahexaenoyl-CoA. (4Z,7Z,10Z,13Z,16Z,19Z)-Docosahexaenoyl-CoA + Acetyl-CoA <=> CoA + (6Z,9Z,12Z,15Z,18Z,21Z)-3-Oxotetracosahexaenoyl-CoA (R07937, EC 2.3.1.16, 2.3.1.176). Catalysed by acetyl-CoA acyltransferase 1: ACAA1; sterol carrier protein 2: SCP2 (121927882).
Step 5: New starting compound: (6Z,9Z,12Z,15Z,18Z)-Tetracosapentaenoyl-CoA => (2E,6Z,9Z,12Z,15Z,18Z)-Tetracosahexaenoyl-CoA. (6Z,9Z,12Z,15Z,18Z)-Tetracosapentaenoyl-CoA + Oxygen <=> (2E,6Z,9Z,12Z,15Z,18Z)-Tetracosahexaenoyl-CoA + Hydrogen peroxide (R07950, EC 1.3.3.6). Catalysed by acyl-CoA oxidase: ACOX1, ACOX3.
Step 6: (2E,6Z,9Z,12Z,15Z,18Z)-Tetracosahexaenoyl-CoA => (3R,6Z,9Z,12Z,15Z,18Z)-3-Hydroxytetracosapentaenoyl-CoA. (3R,6Z,9Z,12Z,15Z,18Z)-3-Hydroxytetracosapentaenoyl-CoA <=> (2E,6Z,9Z,12Z,15Z,18Z)-Tetracosahexaenoyl-CoA + H2O (R07951, EC 4.2.1.119). Catalysed by (3R)-3-hydroxyacyl-CoA dehydrogenase / 3a,7a,12a-trihydroxy-5b-cholest-24-enoyl-CoA hydratase / enoyl-CoA hydratase 2: HSD17B4.
Step 7: (3R,6Z,9Z,12Z,15Z,18Z)-3-Hydroxytetracosapentaenoyl-CoA => (6Z,9Z,12Z,15Z,18Z)-3-Oxotetracosapentaenoyl-CoA. (3R,6Z,9Z,12Z,15Z,18Z)-3-Hydroxytetracosapentaenoyl-CoA + NAD+ <=> (6Z,9Z,12Z,15Z,18Z)-3-Oxotetracosapentaenoyl-CoA + NADH + H+ (R07952, EC 1.1.1.-). Catalysed by (3R)-3-hydroxyacyl-CoA dehydrogenase / 3a,7a,12a-trihydroxy-5b-cholest-24-enoyl-CoA hydratase / enoyl-CoA hydratase 2: HSD17B4.
Step 8: (6Z,9Z,12Z,15Z,18Z)-3-Oxotetracosapentaenoyl-CoA => (4Z,7Z,10Z,13Z,16Z)-Docosapentaenoyl-CoA. (4Z,7Z,10Z,13Z,16Z)-Docosapentaenoyl-CoA + Acetyl-CoA <=> CoA + (6Z,9Z,12Z,15Z,18Z)-3-Oxotetracosapentaenoyl-CoA (R07953, EC 2.3.1.16, 2.3.1.176). Catalysed by acetyl-CoA acyltransferase 1: ACAA1; sterol carrier protein 2: SCP2.

## Reaction sequence 21
Step 1: Glycine <=> 5-Aminolevulinate. Succinyl-CoA + Glycine <=> 5-Aminolevulinate + CoA + CO2 (R00830, EC 2.3.1.37). Catalysed by 5-aminolevulinate synthase: ALAS1 (121923382), ALAS2 (121923743).
Step 2: 5-Aminolevulinate <=> Porphobilinogen. 2 5-Aminolevulinate <=> Porphobilinogen + 2 H2O (R00036, EC 4.2.1.24). Catalysed by porphobilinogen synthase: ALAD (121936638).
Step 3: Porphobilinogen <=> Hydroxymethylbilane. 4 Porphobilinogen + H2O <=> Hydroxymethylbilane + 4 Ammonia (R00084, EC 2.5.1.61). Catalysed by hydroxymethylbilane synthase: HMBS (121935193).
Step 4: Hydroxymethylbilane <=> Uroporphyrinogen III. Hydroxymethylbilane <=> Uroporphyrinogen III + H2O (R03165, EC 4.2.1.75). Catalysed by uroporphyrinogen-III synthase: UROS (121925912).
Step 5: Uroporphyrinogen III <=> Coproporphyrinogen III. Uroporphyrinogen III <=> Coproporphyrinogen III + 4 CO2 (R03197, EC 4.1.1.37). Catalysed by uroporphyrinogen decarboxylase: UROD (121928320).
Step 6: Coproporphyrinogen III <=> Protoporphyrinogen IX. Coproporphyrinogen III + Oxygen <=> Protoporphyrinogen IX + 2 CO2 + 2 H2O (R03220, EC 1.3.3.3). Catalysed by coproporphyrinogen III oxidase: CPOX (121925238).
Step 7: Protoporphyrinogen IX <=> Protoporphyrin. Protoporphyrinogen IX + 3 Oxygen <=> Protoporphyrin + 3 Hydrogen peroxide (R03222, EC 1.3.3.4). Catalysed by protoporphyrinogen/coproporphyrinogen III oxidase: PPOX (121916192).
Step 8: Protoporphyrin <=> Heme. Protoporphyrin + Fe2+ <=> Heme + 2 H+ (R00310, EC 4.98.1.1). Catalysed by protoporphyrin/coproporphyrin ferrochelatase: FECH (121922048).

## Reaction sequence 22
Step 1: (25S)-3alpha,7alpha,12alpha-Trihydroxy-5beta-cholestan-26-oyl-CoA <=> (24E)-3alpha,7alpha,12alpha-Trihydroxy-5beta-cholest-24-enoyl-CoA. (25S)-3alpha,7alpha,12alpha-Trihydroxy-5beta-cholestan-26-oyl-CoA + Acceptor <=> (24E)-3alpha,7alpha,12alpha-Trihydroxy-5beta-cholest-24-enoyl-CoA + Reduced acceptor (R08735, EC 1.17.99.3). Catalysed by 3alpha,7alpha,12alpha-trihydroxy-5beta-cholestanoyl-CoA 24-hydroxylase: 121920729, 121920730, 121924949.
Step 2: (24E)-3alpha,7alpha,12alpha-Trihydroxy-5beta-cholest-24-enoyl-CoA <=> (24R,25R)-3alpha,7alpha,12alpha,24-Tetrahydroxy-5beta-cholestanoyl-CoA. (24R,25R)-3alpha,7alpha,12alpha,24-Tetrahydroxy-5beta-cholestanoyl-CoA <=> (24E)-3alpha,7alpha,12alpha-Trihydroxy-5beta-cholest-24-enoyl-CoA + H2O (R04813, EC 4.2.1.107). Catalysed by (3R)-3-hydroxyacyl-CoA dehydrogenase / 3a,7a,12a-trihydroxy-5b-cholest-24-enoyl-CoA hydratase / enoyl-CoA hydratase 2: HSD17B4.
Step 3: (24R,25R)-3alpha,7alpha,12alpha,24-Tetrahydroxy-5beta-cholestanoyl-CoA <=> 3alpha,7alpha,12alpha-Trihydroxy-5beta-24-oxocholestanoyl-CoA. (24R,25R)-3alpha,7alpha,12alpha,24-Tetrahydroxy-5beta-cholestanoyl-CoA + NAD+ <=> 3alpha,7alpha,12alpha-Trihydroxy-5beta-24-oxocholestanoyl-CoA + NADH + H+ (R04812, EC 1.1.1.-). Catalysed by (3R)-3-hydroxyacyl-CoA dehydrogenase / 3a,7a,12a-trihydroxy-5b-cholest-24-enoyl-CoA hydratase / enoyl-CoA hydratase 2: HSD17B4.
Step 4: 3alpha,7alpha,12alpha-Trihydroxy-5beta-24-oxocholestanoyl-CoA <=> Choloyl-CoA. Propanoyl-CoA + Choloyl-CoA <=> CoA + 3alpha,7alpha,12alpha-Trihydroxy-5beta-24-oxocholestanoyl-CoA (R03719, EC 2.3.1.176). Catalysed by sterol carrier protein 2: SCP2.
Step 5: New starting compound: (25S)-3alpha,7alpha-Dihydroxy-5beta-cholestanoyl-CoA <=> (24E)-3alpha,7alpha-Dihydroxy-5beta-cholest-24-enoyl-CoA. (25S)-3alpha,7alpha-Dihydroxy-5beta-cholestanoyl-CoA + Acceptor <=> (24E)-3alpha,7alpha-Dihydroxy-5beta-cholest-24-enoyl-CoA + Reduced acceptor (R08740, EC 1.17.99.3). Catalysed by 3alpha,7alpha,12alpha-trihydroxy-5beta-cholestanoyl-CoA 24-hydroxylase: 121920729, 121920730, 121924949.
Step 6: (24E)-3alpha,7alpha-Dihydroxy-5beta-cholest-24-enoyl-CoA <=> (24R,25R)-3alpha,7alpha,24-Trihydroxy-5beta-cholestanoyl-CoA. (24E)-3alpha,7alpha-Dihydroxy-5beta-cholest-24-enoyl-CoA + H2O <=> (24R,25R)-3alpha,7alpha,24-Trihydroxy-5beta-cholestanoyl-CoA (R04809, EC 4.2.1.107). Catalysed by (3R)-3-hydroxyacyl-CoA dehydrogenase / 3a,7a,12a-trihydroxy-5b-cholest-24-enoyl-CoA hydratase / enoyl-CoA hydratase 2: HSD17B4.
Step 7: (24R,25R)-3alpha,7alpha,24-Trihydroxy-5beta-cholestanoyl-CoA <=> 3alpha,7alpha-Dihydroxy-5beta-24-oxocholestanoyl-CoA. (24R,25R)-3alpha,7alpha,24-Trihydroxy-5beta-cholestanoyl-CoA + NAD+ <=> 3alpha,7alpha-Dihydroxy-5beta-24-oxocholestanoyl-CoA + NADH + H+ (R04810, EC 1.1.1.-). Catalysed by (3R)-3-hydroxyacyl-CoA dehydrogenase / 3a,7a,12a-trihydroxy-5b-cholest-24-enoyl-CoA hydratase / enoyl-CoA hydratase 2: HSD17B4.
Step 8: 3alpha,7alpha-Dihydroxy-5beta-24-oxocholestanoyl-CoA <=> Chenodeoxycholoyl-CoA. Propanoyl-CoA + Chenodeoxycholoyl-CoA <=> CoA + 3alpha,7alpha-Dihydroxy-5beta-24-oxocholestanoyl-CoA (R04811, EC 2.3.1.176). Catalysed by sterol carrier protein 2: SCP2.

## Reaction sequence 23
Step 1: L-Tryptophan <=> L-Formylkynurenine. L-Tryptophan + Oxygen <=> L-Formylkynurenine (R00678, EC 1.13.11.11, 1.13.11.52). Catalysed by tryptophan 2,3-dioxygenase: TDO2 (121931940); indoleamine 2,3-dioxygenase: 121933413.
Step 2: L-Formylkynurenine <=> L-Kynurenine. L-Formylkynurenine + H2O <=> Formate + L-Kynurenine (R01959, EC 3.5.1.9). Catalysed by arylformamidase: AFMID (121922791).
Step 3: L-Kynurenine <=> 3-Hydroxy-L-kynurenine. L-Kynurenine + Oxygen + NADPH + H+ <=> 3-Hydroxy-L-kynurenine + NADP+ + H2O (R01960, EC 1.14.13.9). Catalysed by kynurenine 3-monooxygenase: KMO (121932619).
Step 4: 3-Hydroxy-L-kynurenine <=> 3-Hydroxyanthranilate. 3-Hydroxy-L-kynurenine + H2O <=> 3-Hydroxyanthranilate + L-Alanine (R02668, EC 3.7.1.3). Catalysed by kynureninase: KYNU (121923562).
Step 5: 3-Hydroxyanthranilate <=> 2-Amino-3-carboxymuconate semialdehyde. 3-Hydroxyanthranilate + Oxygen <=> 2-Amino-3-carboxymuconate semialdehyde (R02665, EC 1.13.11.6). Catalysed by 3-hydroxyanthranilate 3,4-dioxygenase: HAAO (121928464).
Step 6: 2-Amino-3-carboxymuconate semialdehyde <=> Quinolinate. Quinolinate + H2O <=> 2-Amino-3-carboxymuconate semialdehyde (R04293). Non-enzymatic.
Step 7: Quinolinate <=> Nicotinate D-ribonucleotide. Nicotinate D-ribonucleotide + Diphosphate + CO2 <=> Quinolinate + 5-Phospho-alpha-D-ribose 1-diphosphate (R03348, EC 2.4.2.19). Catalysed by nicotinate-nucleotide pyrophosphorylase (carboxylating): QPRT (121932754).
Step 8: Nicotinate D-ribonucleotide <=> Deamino-NAD+. ATP + Nicotinate D-ribonucleotide <=> Diphosphate + Deamino-NAD+ (R03005, EC 2.7.7.1, 2.7.7.18). Catalysed by nicotinamide mononucleotide adenylyltransferase: 121915335, NMNAT3 (121925959), NMNAT2 (121929860), NMNAT1 (121936987).
Step 9: Deamino-NAD+ <=> NAD+. ATP + Deamino-NAD+ + L-Glutamine + H2O <=> AMP + Diphosphate + NAD+ + L-Glutamate (R00257, EC 6.3.5.1). Catalysed by NAD+ synthase (glutamine-hydrolysing): NADSYN1 (121932931).

## Reaction sequence 24 (genes listed for only part of it)
Step 1: 4-Hydroxybenzoate + all-trans-Polyprenyl diphosphate <=> 4-Hydroxy-3-polyprenylbenzoate. all-trans-Polyprenyl diphosphate + 4-Hydroxybenzoate <=> 4-Hydroxy-3-polyprenylbenzoate + Diphosphate (R05000, EC 2.5.1.39). Catalysed by 4-hydroxybenzoate polyprenyltransferase: COQ2 (121932176).
Step 2: 4-Hydroxy-3-polyprenylbenzoate <=> 3,4-Dihydroxy-5-polyprenylbenzoate. 4-Hydroxy-3-polyprenylbenzoate + 2 Reduced [2Fe-2S] ferredoxin + Oxygen + 2 H+ <=> 3,4-Dihydroxy-5-polyprenylbenzoate + 2 Oxidized [2Fe-2S] ferredoxin + H2O (R08770, EC 1.14.15.45). Catalysed by 4-hydroxy-3-polyprenylbenzoate 5-hydroxylase / 2-methoxy-6-polyprenylphenol 4-hydroxylase: 121926931.
Step 3: 3,4-Dihydroxy-5-polyprenylbenzoate <=> 3-Methoxy-4-hydroxy-5-polyprenylbenzoate. 3,4-Dihydroxy-5-polyprenylbenzoate + S-Adenosyl-L-methionine <=> 3-Methoxy-4-hydroxy-5-polyprenylbenzoate + S-Adenosyl-L-homocysteine (R08771, EC 2.1.1.114). Catalysed by polyprenyldihydroxybenzoate methyltransferase / 3-demethylubiquinol 3-O-methyltransferase: COQ3 (121925266).
Step 4: 3-Methoxy-4-hydroxy-5-polyprenylbenzoate <=> 2-Polyprenyl-6-methoxyphenol. 3-Methoxy-4-hydroxy-5-polyprenylbenzoate <=> 2-Polyprenyl-6-methoxyphenol + CO2 (R08772, EC 4.1.1.130). Catalysed by 4-hydroxy-3-methoxy-5-polyprenylbenzoate decarboxylase: COQ4 (121936529).
Step 5: 2-Polyprenyl-6-methoxyphenol <=> 2-Methoxy-6-all-trans-polyprenyl-1,4-benzoquinol. 2-Polyprenyl-6-methoxyphenol + 2 Reduced [2Fe-2S] ferredoxin + Oxygen + 2 H+ <=> 2-Methoxy-6-all-trans-polyprenyl-1,4-benzoquinol + 2 Oxidized [2Fe-2S] ferredoxin + H2O (R13426, EC 1.14.15.46). Catalysed by 4-hydroxy-3-polyprenylbenzoate 5-hydroxylase / 2-methoxy-6-polyprenylphenol 4-hydroxylase: 121926931.
Step 6: 2-Methoxy-6-all-trans-polyprenyl-1,4-benzoquinol <=> 5-Methoxy-2-methyl-3-(all-trans-polyprenyl)benzene-1,4-diol. S-Adenosyl-L-methionine + 2-Methoxy-6-all-trans-polyprenyl-1,4-benzoquinol <=> S-Adenosyl-L-homocysteine + 5-Methoxy-2-methyl-3-(all-trans-polyprenyl)benzene-1,4-diol (R09737, EC 2.1.1.201). Catalysed by 2-methoxy-6-polyprenyl-1,4-benzoquinol methylase: COQ5 (121916659).
Step 7: 5-Methoxy-2-methyl-3-(all-trans-polyprenyl)benzene-1,4-diol => 2-Polyprenyl-3-methyl-6-methoxy-1,4-benzoquinone. Reaction R13456. No gene is listed for this step.
Step 8: 2-Polyprenyl-3-methyl-6-methoxy-1,4-benzoquinone <=> 2-Polyprenyl-3-methyl-5-hydroxy-6-methoxy-1,4-benzoquinone. 2-Polyprenyl-3-methyl-6-methoxy-1,4-benzoquinone + NADH + Oxygen <=> 2-Polyprenyl-3-methyl-5-hydroxy-6-methoxy-1,4-benzoquinone + NAD+ + H2O (R13408, EC 1.14.13.253). Catalysed by 3-demethoxyubiquinone 3-hydroxylase (NADH): COQ7 (121937452).
Step 9: 2-Polyprenyl-3-methyl-5-hydroxy-6-methoxy-1,4-benzoquinone <=> Ubiquinone. 2-Polyprenyl-3-methyl-5-hydroxy-6-methoxy-1,4-benzoquinone + S-Adenosyl-L-methionine <=> Ubiquinone + S-Adenosyl-L-homocysteine (R08781, EC 2.1.1.64). Catalysed by polyprenyldihydroxybenzoate methyltransferase / 3-demethylubiquinol 3-O-methyltransferase: COQ3.

## Reaction sequence 25
Step 1: D-Glucose 1-phosphate <=> UDP-glucose. UTP + D-Glucose 1-phosphate <=> Diphosphate + UDP-glucose (R00289, EC 2.7.7.9). Catalysed by UTP--glucose-1-phosphate uridylyltransferase: UGP2 (121919131).
Step 2: UDP-glucose <=> UDP-glucuronate. Reaction R00286 (UGDH), as in step 1 of reaction sequence 18.
Step 3: UDP-glucuronate <=> beta-D-Glucuronoside. Reaction R01383 (121921380, 121921383, 121921388, 121935791), as in step 2 of reaction sequence 18.
Step 4: beta-D-Glucuronoside <=> D-Glucuronate. Reaction R01478 (GUSB, KL), as in step 3 of reaction sequence 18.
Step 5: D-Glucuronate <=> L-Gulonate. Reaction R01481 (AKR1A1), as in step 4 of reaction sequence 18.
Step 6: L-Gulonate <=> L-Gulono-1,4-lactone. L-Gulono-1,4-lactone + H2O <=> L-Gulonate (R02933, EC 3.1.1.17). Catalysed by gluconolactonase: 121926189, 121926913.
Step 7: L-Gulono-1,4-lactone => Ascorbate. L-Gulono-1,4-lactone + Oxygen <=> L-xylo-Hexulonolactone + Hydrogen peroxide (R03184, EC 1.1.3.8). Catalysed by L-gulonolactone oxidase: 121921175. Then: Ascorbate <=> L-xylo-Hexulonolactone (R00647). Non-enzymatic. Alternatively: L-Gulono-1,4-lactone + Oxygen <=> Ascorbate + Hydrogen peroxide (R10053, EC 1.1.3.8). Catalysed by L-gulonolactone oxidase: 121921175.

## Reaction sequence 26 (genes listed for only part of it)
Step 1: 5-Phospho-alpha-D-ribose 1-diphosphate + L-Glutamine <=> 5-Phosphoribosylamine. 5-Phosphoribosylamine + Diphosphate + L-Glutamate <=> L-Glutamine + 5-Phospho-alpha-D-ribose 1-diphosphate + H2O (R01072, EC 2.4.2.14). Catalysed by amidophosphoribosyltransferase: PPAT (121931241).
Step 2: 5-Phosphoribosylamine <=> 5'-Phosphoribosylglycinamide. Reaction R04144. No gene is listed for this step.
Step 3: 5'-Phosphoribosylglycinamide <=> 5'-Phosphoribosyl-N-formylglycinamide. Reaction R04325 or R06974. No gene is listed for this step.
Step 4: 5'-Phosphoribosyl-N-formylglycinamide <=> 2-(Formamido)-N1-(5'-phosphoribosyl)acetamidine. ATP + 5'-Phosphoribosyl-N-formylglycinamide + L-Glutamine + H2O <=> ADP + Orthophosphate + 2-(Formamido)-N1-(5'-phosphoribosyl)acetamidine + L-Glutamate (R04463, EC 6.3.5.3). Catalysed by phosphoribosylformylglycinamidine synthase: PFAS (121933378).
Step 5: 2-(Formamido)-N1-(5'-phosphoribosyl)acetamidine <=> Aminoimidazole ribotide. Reaction R04208. No gene is listed for this step.
Step 6: Aminoimidazole ribotide <=> 5-Carboxyamino-1-(5-phospho-D-ribosyl)imidazole. Reaction R07404. No gene is listed for this step.
Step 7: 5-Carboxyamino-1-(5-phospho-D-ribosyl)imidazole <=> 1-(5-Phospho-D-ribosyl)-5-amino-4-imidazolecarboxylate. Reaction R07405. No gene is listed for this step.
* Alternative to steps 6-7: Aminoimidazole ribotide <=> 1-(5-Phospho-D-ribosyl)-5-amino-4-imidazolecarboxylate. 1-(5-Phospho-D-ribosyl)-5-amino-4-imidazolecarboxylate <=> Aminoimidazole ribotide + CO2 (R04209, EC 4.1.1.21). Catalysed by phosphoribosylaminoimidazole carboxylase / phosphoribosylaminoimidazole-succinocarboxamide synthase: 121931240.
Step 8: 1-(5-Phospho-D-ribosyl)-5-amino-4-imidazolecarboxylate <=> 1-(5'-Phosphoribosyl)-5-amino-4-(N-succinocarboxamide)-imidazole. ATP + 1-(5-Phospho-D-ribosyl)-5-amino-4-imidazolecarboxylate + L-Aspartate <=> ADP + Orthophosphate + 1-(5'-Phosphoribosyl)-5-amino-4-(N-succinocarboxamide)-imidazole (R04591, EC 6.3.2.6). Catalysed by phosphoribosylaminoimidazole carboxylase / phosphoribosylaminoimidazole-succinocarboxamide synthase: 121931240.
Step 9: 1-(5'-Phosphoribosyl)-5-amino-4-(N-succinocarboxamide)-imidazole <=> 1-(5'-Phosphoribosyl)-5-amino-4-imidazolecarboxamide. 1-(5'-Phosphoribosyl)-5-amino-4-(N-succinocarboxamide)-imidazole <=> Fumarate + 1-(5'-Phosphoribosyl)-5-amino-4-imidazolecarboxamide (R04559, EC 4.3.2.2). Catalysed by adenylosuccinate lyase: ADSL (121930726).
Step 10: 1-(5'-Phosphoribosyl)-5-amino-4-imidazolecarboxamide <=> 1-(5'-Phosphoribosyl)-5-formamido-4-imidazolecarboxamide. 10-Formyltetrahydrofolate + 1-(5'-Phosphoribosyl)-5-amino-4-imidazolecarboxamide <=> Tetrahydrofolate + 1-(5'-Phosphoribosyl)-5-formamido-4-imidazolecarboxamide (R04560, EC 2.1.2.3). Catalysed by phosphoribosylaminoimidazolecarboxamide formyltransferase / IMP cyclohydrolase: ATIC (121919276).
Step 11: 1-(5'-Phosphoribosyl)-5-formamido-4-imidazolecarboxamide <=> IMP. IMP + H2O <=> 1-(5'-Phosphoribosyl)-5-formamido-4-imidazolecarboxamide (R01127, EC 3.5.4.10). Catalysed by phosphoribosylaminoimidazolecarboxamide formyltransferase / IMP cyclohydrolase: ATIC.

## Reaction sequence 27
Step 1: Acetyl-CoA <=> Acetoacetyl-CoA. Reaction R00238 (ACAT1, ACAT2, ACAA2, HADHB, ACAA1), as in step 28 of reaction sequence 2.
Step 2: Acetoacetyl-CoA + Acetyl-CoA <=> (S)-3-Hydroxy-3-methylglutaryl-CoA. (S)-3-Hydroxy-3-methylglutaryl-CoA + CoA <=> Acetyl-CoA + H2O + Acetoacetyl-CoA (R01978, EC 2.3.3.10). Catalysed by hydroxymethylglutaryl-CoA synthase: HMGCS1 (121920230), 121927995.
Step 3: (S)-3-Hydroxy-3-methylglutaryl-CoA <=> (R)-Mevalonate. (R)-Mevalonate + CoA + 2 NADP+ <=> (S)-3-Hydroxy-3-methylglutaryl-CoA + 2 NADPH + 2 H+ (R02082, EC 1.1.1.34). Catalysed by hydroxymethylglutaryl-CoA reductase (NADPH): HMGCR (121922562).
Step 4: (R)-Mevalonate <=> (R)-5-Phosphomevalonate. ATP + (R)-Mevalonate <=> ADP + (R)-5-Phosphomevalonate (R02245, EC 2.7.1.36). Catalysed by mevalonate kinase: MVK (121918725).
Step 5: (R)-5-Phosphomevalonate <=> (R)-5-Diphosphomevalonate. ATP + (R)-5-Phosphomevalonate <=> ADP + (R)-5-Diphosphomevalonate (R03245, EC 2.7.4.2). Catalysed by phosphomevalonate kinase: PMVK (121916084).
Step 6: (R)-5-Diphosphomevalonate <=> Isopentenyl diphosphate. ATP + (R)-5-Diphosphomevalonate <=> ADP + Orthophosphate + Isopentenyl diphosphate + CO2 (R01121, EC 4.1.1.33). Catalysed by diphosphomevalonate decarboxylase: MVD (121914708).
Step 7: Isopentenyl diphosphate <=> Dimethylallyl diphosphate (R01123, EC 5.3.3.2). Catalysed by isopentenyl-diphosphate Delta-isomerase: IDI1 (121934103).

## Reaction sequence 28
Step 1: Pregnenolone <=> 17alpha-Hydroxypregnenolone. Pregnenolone + [Reduced NADPH---hemoprotein reductase] + Oxygen <=> 17alpha-Hydroxypregnenolone + [Oxidized NADPH---hemoprotein reductase] + H2O (R03783, EC 1.14.14.19). Catalysed by steroid 17alpha-monooxygenase / 17alpha-hydroxyprogesterone deacetylase: 121925460.
Step 2: 17alpha-Hydroxypregnenolone <=> 17alpha-Hydroxyprogesterone. 17alpha-Hydroxypregnenolone + NAD+ <=> 17alpha-Hydroxyprogesterone + NADH + H+ (R03327, EC 1.1.1.145, 5.3.3.1). Catalysed by 3beta-hydroxy-Delta5-steroid dehydrogenase / steroid Delta-isomerase: 121922906.
Step 3: 17alpha-Hydroxyprogesterone <=> 5alpha-Pregnan-17alpha-ol-3,20-dione. 5alpha-Pregnan-17alpha-ol-3,20-dione + NADP+ <=> 17alpha-Hydroxyprogesterone + NADPH + H+ (R13215, EC 1.3.1.22). Catalysed by 3-oxo-5-alpha-steroid 4-dehydrogenase 1: SRD5A1 (121927543).
Step 4: 5alpha-Pregnan-17alpha-ol-3,20-dione <=> 5alpha-Pregnane-3alpha,17alpha-diol-20-one. 5alpha-Pregnan-17alpha-ol-3,20-dione + NADH + H+ <=> 5alpha-Pregnane-3alpha,17alpha-diol-20-one + NAD+ (R13216, EC 1.1.1.239). Catalysed by 17beta-estradiol 17-dehydrogenase / all-trans-retinol dehydrogenase (NAD+) / 3alpha(17beta)-hydroxysteroid dehydrogenase (NAD+): 121923187.
Step 5: 5alpha-Pregnane-3alpha,17alpha-diol-20-one <=> Androsterone. 5alpha-Pregnane-3alpha,17alpha-diol-20-one + [Reduced NADPH---hemoprotein reductase] + Oxygen <=> Androsterone + Acetate + [Oxidized NADPH---hemoprotein reductase] + H2O (R13218, EC 1.14.14.32). Catalysed by steroid 17alpha-monooxygenase / 17alpha-hydroxyprogesterone deacetylase: 121925460.
Step 6: Androsterone <=> Androstan-3alpha,17beta-diol. Androsterone + NADPH + H+ <=> Androstan-3alpha,17beta-diol + NADP+ (R13219, EC 1.1.1.64). Catalysed by testosterone 17beta-dehydrogenase (NADP+): HSD17B3 (121920200).
Step 7: Androstan-3alpha,17beta-diol <=> Dihydrotestosterone. Androstan-3alpha,17beta-diol + NAD+ <=> Dihydrotestosterone + NADH + H+ (R04330, EC 1.1.1.239, 1.1.1.-). Catalysed by 17beta-estradiol 17-dehydrogenase / all-trans-retinol dehydrogenase (NAD+) / 3alpha(17beta)-hydroxysteroid dehydrogenase (NAD+): 121923187; 11-cis-retinol dehydrogenase / 3alpha-hydroxysteroid dehydrogenase: RDH5 (121921108); retinol dehydrogenase / 3alpha-hydroxysteroid dehydrogenase: DHRS9 (121921704).

## Reaction sequence 29
Step 1: Cholesterol <=> 20alpha-Hydroxycholesterol. Cholesterol + Oxygen + 2 H+ + 2 Reduced adrenal ferredoxin <=> 20alpha-Hydroxycholesterol + H2O + 2 Oxidized adrenal ferredoxin (R01454, EC 1.14.15.6). Catalysed by cholesterol monooxygenase (side-chain-cleaving): 121934581.
Step 2: 20alpha-Hydroxycholesterol <=> 20alpha,22beta-Dihydroxycholesterol. 20alpha-Hydroxycholesterol + Oxygen + 2 Reduced adrenal ferredoxin + 2 H+ <=> 20alpha,22beta-Dihydroxycholesterol + H2O + 2 Oxidized adrenal ferredoxin (R04854, EC 1.14.15.6). Catalysed by cholesterol monooxygenase (side-chain-cleaving): 121934581.

This pathway is Metabolic pathways - Sceloporus undulatus (fence lizard).
KEGG pathway sund01100
